iHsaEC21 (MSBIDynamics/HMPV-Host-VBOF), a genome-scale metabolic model of an organism or community that the file does not name: subsystems with one or two reactions (part 2 of 3)
The model file names no subsystems; reactions are grouped by the subsystem or pathway that their identifiers have in BiGG, VMH, KEGG or MetaCyc, so a group may be only a fragment of its pathway.

glycogen biosynthesis III (from alpha-maltose 1-phosphate)
- a (1->4)-alpha-D-glucan <-> a GlgE-glycogen in the CCO-CYTOSOL. RXN-18777 (EC 2.4.1.18), encoded by GBE1 [HS03772].

glycogen biosynthesis I (from ADP-D-Glucose)
- a (1->4)-alpha-D-glucan <-> a glycogen in the CCO-CYTOSOL. GLYCOGEN-BRANCH-RXN (EC 2.4.1.18), encoded by GBE1 [HS03772].

ceramide degradation by alpha-oxidation
- a (2'R)-2'-hydroxy-phytoceramide + H2O <-> a phytosphingosine + a (2R)-2-hydroxy even numbered straight chain 2,3,4-saturated fatty acid in the CCO-CYTOSOL. RXN-20504 (EC 3.5.1.23), encoded by ASAH2 [G66_33393].

fatty acid beta-oxidation V (unsaturated, odd number, di-isomerase-dependent)
- a (2E,5Z)-alka-2,5-dienoyl-CoA <-> a (3E,5Z)-alka-3,5-dienoyl-CoA in the CCO-CYTOSOL. RXN-12519 (EC 5.3.3.8), encoded by ECI2 [HS03615] or ECI1 [HS09667].
- a (3E,5Z)-alka-3,5-dienoyl-CoA <-> a (2E,4E)-dienoyl-CoA in the CCO-CYTOSOL. RXN-12520 (EC 5.3.3.21), encoded by ECH1 [HS02625].

phosphatidate metabolism, as a signaling molecule
- a 1,2-diacyl-sn-glycerol 3-diphosphate + H2O <-> a 1,2-diacyl-sn-glycerol 3-phosphate + Phosphate + H+ in the CCO-CYTOSOL. RXN-11277 (EC 3.1.3.81), encoded by PPAP2B [HS08670] or PPAP2C [HS06877].

ricinoleate biosynthesis
- a 1-acyl,2-oleoyl-sn-glycerol + CDPcholine <-> a 1-acyl-2-oleoyl-sn-glycero-3-phosphocholine + CMP + H+ in the CCO-CYTOSOL. RXN-19426 (EC 2.7.8.2), encoded by CHPT1 [HS03439].
- ricinoleoyl-CoA + a 1-acyl-2-lyso-sn-glycero-3-phosphocholine <-> a 1-acyl-2-ricinoleoyl-sn-glycero-3-phosphocholine + CoA in the CCO-CYTOSOL. RXN-19425 (EC 2.3.1.23), encoded by LPCAT4 [HS16664] or LPCAT3 [HS12746] or LPCAT1 [HS07906] or LPCAT2 [HS01567].

palmitoleate biosynthesis III (cyanobacteria)
- a 1-acyl-sn-glycerol 3-phosphate + Palmitoyl-CoA (n-C16:0CoA) <-> a 1-acyl-2-palmitoyl-sn-glycerol 3-phosphate + CoA in the CCO-CYTOSOL. RXN-16032 (EC 2.3.1.51), encoded by MBOAT2 [HS13986] or AGPAT1 [HS09762].

3-phosphoinositide degradation
- H2O + a 1-phosphatidyl-1D-myo-inositol 3,4-bisphosphate <-> a 1-phosphatidyl-1D-myo-inositol 4-phosphate + Phosphate in the CCO-CYTOSOL. RXN-10947 (EC 3.1.3.67), encoded by TPTE2P1 [G66_47074] or TPTE2 [HS05712] or PTEN [HS10404].
- a 1-phosphatidyl-1D-myo-inositol 4-phosphate + H2O <-> a 1-phosphatidyl-1D-myo-inositol + Phosphate in the CCO-CYTOSOL. RXN-10961 (EC 3.1.3.-), encoded by SACM1L [HS11932].

tRNA splicing I
- a 2'-phospho-[ligated tRNA] + NAD+ <-> ADP ribose 1'',2''-cyclic phosphate + nicotinamide + a spliced tRNA in the CCO-CYTOSOL. 2.7.1.160-RXN, encoded by TRPT1 [HS07639].
- a polycistronic tRNA precursor <-> a 3'-half-tRNA molecule with a 5'-OH end + a 5'-half-tRNA molecule with a 2',3'-cyclic phosphate end + a tRNA intron with a 2',3'-cyclic phosphate and a 5'-hydroxyl terminus in the CCO-CYTOSOL. 3.1.27.9-RXN (EC 4.6.1.16), encoded by TSEN2 [HS08007] and TSEN54 [HS11953] and TSEN15 [HS13020] and TSEN34 [HS10201].

fatty acid beta-oxidation (peroxisome, yeast)
- a 2,3,4-saturated (3R)-3-hydroxyacyl-CoA + NAD+ <-> a 2,3,4-saturated 3-oxoacyl-CoA + NADH + H+ in the CCO-CYTOSOL. RXN66-485 (EC 1.1.1.-), encoded by HSD17B4 [HS05792].

acyl-CoA hydrolysis
- a 2,3,4-saturated fatty acyl CoA + H2O <-> a 2,3,4-saturated fatty acid + CoA + H+ in the CCO-CYTOSOL. THIOESTER-RXN (EC 3.1.2.2), encoded by OLAH [HS07821] or ACOT9 [HS04631] or ACOT7 [HS01875] or ACOT6 [G66_47266].

fatty acid beta-oxidation II (peroxisome)
- oxygen + a 2,3,4-saturated fatty acyl CoA <-> hydrogen peroxide + a (2E)-2-enoyl-CoA in the CCO-CYTOSOL. RXN-11026 (EC 1.3.3.6), encoded by ACOX3 [HS01547] or ACOX2 [HS09732] or ACOX1 [HS08589].

diphthamide biosynthesis I (archaea)
- an L-histidine-[translation elongation factor 2] + S-Adenosyl-L-methionine <-> a 2-[(3S)-3-amino-3-carboxypropyl]-L-histidine-[translation elongation factor 2] + S-methyl-5'-thioadenosine + H+ in the CCO-CYTOSOL. RXN-11371 (EC 2.5.1.108), encoded by DPH2 [HS13443] or DPH1 [HS03183].
- a 2-[(3S)-3-amino-3-carboxypropyl]-L-histidine-[translation elongation factor 2] + 3 S-Adenosyl-L-methionine <-> 3 S-adenosyl-L-homocysteine + a diphthine-[translation elongation factor 2] + 3 H+ in the CCO-CYTOSOL. RXN-14326 (EC 2.1.1.98), encoded by DPH5 [HS04148].

protein O-mannosylation II (mammals, core M1 and core M2)
- a 3-O-(alpha-D-mannosyl)-(Ser/Thr)-[protein] + UDP-N-acetyl-D-glucosamine <-> a 3-O-[beta-D-GlcNAc-(1->2)-alpha-D-mannosyl]-(Ser/Thr)-[protein] + H+ + UDP in the CCO-CYTOSOL. RXN-18948 (EC 2.4.1.-), encoded by POMGNT1 [HS01515].

tRNA splicing II
- a 3'-half-tRNA molecule with a 5'-OH end + a 5'-half-tRNA molecule with a 2',3'-cyclic phosphate end + H2O + GTP <-> a spliced tRNA + GMP + Diphosphate + H+ in the CCO-CYTOSOL. RXN-17942 (EC 6.5.1.8), encoded by ZBTB8OS [HS16618] and RTCB [HS02006] and C2orf49 [HS13603] and C14orf166 [HS12295] and FAM98B [HS15970] and DDX1 [HS01337].

tetrahydropteridine recycling
- NAD(P)H + a 6,7-dihydropteridine + H+ <-> NAD(P)+ + a 5,6,7,8-tetrahydropteridine in the CCO-CYTOSOL. 1.5.1.34-RXN, encoded by QDPR [HS07746].

bryostatin biosynthesis
- a holo [BryP acyl-carrier protein] + Malonyl-CoA <-> a malonyl-[BryP acyl-carrier protein] + CoA in the CCO-CYTOSOL. RXN-20482 (EC 2.3.1.39), encoded by MCAT [HS02028].
- a holo [BryU acyl-carrier protein] + Malonyl-CoA <-> a malonyl-[BryU acyl-carrier protein] + CoA in the CCO-CYTOSOL. RXN-20481 (EC 2.3.1.39), encoded by MCAT [HS02028].

pederin biosynthesis
- a holo [PedD acyl-carrier protein] + Malonyl-CoA <-> a malonyl-[PedD acyl-carrier protein] + CoA in the CCO-CYTOSOL. RXN-20490 (EC 2.3.1.39), encoded by MCAT [HS02028].
- a holo [PedN acyl-carrier protein] + Malonyl-CoA <-> a malonyl[PedN acyl-carrier protein] + CoA in the CCO-CYTOSOL. RXN-20498 (EC 2.3.1.39), encoded by MCAT [HS02028].

fatty acid biosynthesis initiation (type I)
- a holo-[acyl carrier protein] domain within a fatty acid synthase + Acetyl-CoA <-> an acetyl-[acp domain within a fatty acid synthase] + CoA in the CCO-CYTOSOL. RXN66-610 (EC 2.3.1.85, 2.3.1.86), encoded by FASN [HS09992].
- an acetyl-[acp domain within a fatty acid synthase] + Malonyl-CoA + H+ <-> an acetoacetyl-[acp domain within a fatty acid synthase] + CO2 + CoA in the CCO-CYTOSOL. RXN66-613 (EC 2.3.1.85, 2.3.1.86), encoded by FASN [HS09992].

guaiacol biosynthesis
- a catechol + S-Adenosyl-L-methionine <-> S-adenosyl-L-homocysteine + a guaiacol + H+ in the CCO-CYTOSOL. CATECHOL-O-METHYLTRANSFERASE-RXN (EC 2.1.1.6), encoded by COMTD1 [HS09260] or LRTOMT [G66_31611] or COMT [HS01791].
- catechol + S-Adenosyl-L-methionine <-> S-adenosyl-L-homocysteine + guaiacol + H+ in the CCO-CYTOSOL. RXN18C3-60 (EC 2.1.1.6), encoded by COMT [HS01791] or LRTOMT [G66_31611] or COMTD1 [HS09260].

ceramide degradation
- a ceramide + H2O <-> a fatty acid + a sphingoid base in the CCO-CYTOSOL. RXN-11375 (EC 3.5.1.23), encoded by ASAH2 [G66_33393].

chitin degradation I (archaea)
- chitin + H2O <-> 2 a chitodextrin in the CCO-CYTOSOL. 3.2.1.14-RXN, encoded by CHID1 [HS11219] or CHIA [HS05835] or CHIT1 [HS05727].
- a chitodextrin + H2O <-> N,N'-diacetylchitobiose in the CCO-CYTOSOL. RXN-12309 (EC 3.2.1.200), encoded by CHIT1 [HS05727] or CHID1 [HS11219].

dolichol and dolichyl phosphate biosynthesis
- a di-trans, poly-cis-polyprenol + NADPH + H+ <-> a dolichol + NADP+ in the CCO-CYTOSOL. RXN-9971 (EC 1.3.1.94), encoded by TECRL [G66_47007] or SRD5A3 [HS13249].

protein O-mannosylation I (yeast)
- a dolichyl beta-D-mannosyl phosphate + a [protein] Ser/Thr <-> a dolichyl phosphate + a 3-O-(alpha-D-mannosyl)-(Ser/Thr)-[protein] + H+ in the CCO-CYTOSOL. 2.4.1.109-RXN, encoded by POMT2 [HS00268] and POMT1 [HS05428].

methyl ketone biosynthesis (engineered)
- a fatty acid + CoA + ATP <-> an acyl-CoA + AMP + Diphosphate in the CCO-CYTOSOL. BUTYRATE--COA-LIGASE-RXN (EC 6.2.1.-), encoded by ACSM4 [G66_31311] or ACSM5 [HS11973] or ACSM2A [HS11921] or ACSM6 [HS16174] or ACSM2B [HS00888] or ACSM3 [HS00131] or ACSM1 [HS09445].

fatty acid alpha-oxidation I
- a fatty aldehyde + H2O + NAD+ <-> a fatty acid + NADH + 2 H+ in the CCO-CYTOSOL. RXN-4142 (EC 1.2.1.3), encoded by AOX2 [HS11927] or ALDH9A1 [HS06992] or ALDH1B1 [HS06276] or ALDH3A2 [HS01061] or ALDH2 [HS03395] or ALDH3B1 [HS00182] or ALDH3A1 [HS03133] or ALDH3B2 [HS05686].

starch degradation II
- maltotriose <-> D-glucopyranose in the CCO-CYTOSOL. RXN-12391 (EC 2.4.1.25), encoded by AGL [HS08717].

glycerophosphodiester degradation
- a glycerophosphodiester + H2O <-> an alcohol + Glycerol 3-phosphate + H+ in the CCO-CYTOSOL. GLYCPDIESTER-RXN (EC 3.1.4.46), encoded by GDPD3 [HS02422] or GDPD4 [HS17131] or GDPD5 [HS08308] or GDPD1 [HS07938] or GDPD2 [HS05338] or GDE5 [HS04929] or GDE1 [HS00157].

queuosine biosynthesis
- a guanine34 in tRNA + preQ1 <-> guanine + a 7-aminomethyl-7-deazaguanosine34 in tRNA in the CCO-CYTOSOL. RXN0-1321 (EC 2.4.2.29), encoded by QTRT1 [HS05270].

queuosine biosynthesis II (queuine salvage)
- a guanine34 in tRNA + queuine <-> guanine + a queuosine34 in tRNA in the CCO-CYTOSOL. QUEUOSINE-TRNA-RIBOSYLTRANSFERASE-RXN (EC 2.4.2.-), encoded by QTRT2 [HS07747] and QTRT1 [HS05270].

Glycosphingolipid biosynthesis - lacto and neolacto series
- a lactotriaosylceramide + UDPgalactose <-> a neolactotetraosylceramide + UDP + H+ in the CCO-CYTOSOL. RXN-12229 (EC 2.4.1.275), encoded by B4GALT1 [HS01519] or B4GALT3 [HS08336] or B4GALT4 [HS04504].

lipoprotein posttranslational modification
- a lipoprotein signal peptide + H2O <-> a peptide in the CCO-CYTOSOL. RXN0-3201 (EC 3.4.21.-), encoded by HM13 [HS02234].

long-chain fatty acid activation
- a long-chain fatty acid + CoA + ATP <-> a long-chain fatty acyl-CoA + Diphosphate + AMP in the CCO-CYTOSOL. RXN-7904 (EC 6.2.1.3), encoded by SLC27A3 [HS07077] or SLC27A1 [HS13326] or SLC27A6 [HS03679] or ACSL1 [HS07766] or ACSL3 [HS04703] or ACSL5 [HS01349] or ACSL6 [HS15193] or ACSL4 [HS00935] or SLC27A2 [HS06695] or ACSBG2 [HS05377] or ACSBG1 [HS02532] or ACSM1 [HS09445] or ACSM3 [HS00131] or ACSM2B [HS00888] or ACSM6 [HS16174] or ACSM2A [HS11921] or ACSM5 [HS11973] or ACSM4 [G66_31311].

wax esters biosynthesis I
- a long-chain fatty acyl-CoA + 2 NADPH + 2 H+ <-> a long-chain fatty alcohol + CoA + 2 NADP+ in the CCO-CYTOSOL. RXN-9344 (EC 1.2.1.84), encoded by FAR2 [HS12166] or FAR1 [HS16231].

bacterial bioluminescence
- a long-chain fatty acyl-CoA + H2O <-> a long-chain fatty acid + CoA + H+ in the CCO-CYTOSOL. RXN-16395 (EC 3.1.2.2), encoded by OLAH [HS07821] or ACOT9 [HS04631] or ACOT7 [HS01875] or ACOT6 [G66_47266].

superpathway of fatty acid biosynthesis initiation (E. coli)
- an acetyl-[acp] + a malonyl-[acp] + H+ <-> a soluble [acyl-carrier protein] + an acetoacetyl-[acp] + CO2 in the CCO-CYTOSOL. 3-OXOACYL-ACP-SYNTH-BASE-RXN (EC 2.3.1.179, 2.3.1.41), encoded by OXSM [HS07707] and NDUFAB1 [HS00112].
- a [carboxyl-carrier protein dimer]-N6-carboxybiotinyl-L-lysine + Acetyl-CoA <-> a [biotin carboxyl-carrier-protein dimer]-N6-biotinyl-L-lysine + Malonyl-CoA in the CCO-CYTOSOL. RXN0-5055 (EC 2.1.3.15), encoded by ACC1 [HS05598] or ACC2 [HS01211].

starch degradation V
- D-glucopyranose <-> maltose in the CCO-CYTOSOL. RXN-12193 (EC 2.4.1.25), encoded by AGL [HS08717].

Nitrogen metabolism
- a nitrile + 2 H2O <-> a carboxylate + Ammonium in the CCO-CYTOSOL. 3.5.5.1-RXN, encoded by NIT1 [HS08330] or NIT2 [HS03733].
- Bicarbonate <-> H2O + CO2 in the CCO-MIT-LUM. CARBODEHYDRAT-RXN (EC 4.2.1.1), encoded by CA11 [HS00778] or CA10 [HS08020] or CA13 [G66_32297] or CA5B [HS09910] or CA4 [HS09559] or CA5A [HS10863] or CA7 [HS09814] or HS15759 or CA12 [HS01139] or CA9 [HS02974] or CA2 [HS02558] or CA1 [HS05785] or CA3 [HS09151] or CA8 [HS11294] or CA14 [HS04211] or CA6 [HS05551].

phosphate acquisition
- a phosphate monoester + H2O <-> an alcohol + Phosphate in the CCO-CYTOSOL. ACID-PHOSPHATASE-RXN (EC 3.1.3.2), encoded by PAPL [G66_33235] or ACP6 [HS08744] or ACPL2 [HS08078] or ACPT [HS06930] or ACP5 [HS02398] or ACP2 [HS05889] or ACPP [HS00360] or ACP1 [HS07096].
- a phosphate monoester + H2O <-> an alcohol + Phosphate in the CCO-CYTOSOL. ALKAPHOSPHA-RXN (EC 3.1.3.1), encoded by ALPI [HS08822] or ALPPL2 [HS08820] or ALPP [HS08818] or ALPL [HS08691].

phospholipases
- a phosphatidylcholine + H2O <-> a fatty acid + a 1-acyl-sn-glycero-3-phosphocholine + H+ in the CCO-CYTOSOL. PHOSPHOLIPASE-A2-RXN (EC 3.1.1.4), encoded by PLA2G1B [HS10199] or PLA2G4E [G66_30720] or PLB1 [HS08939] or PLA/AT3 [HS11053] or PLA2G4D [HS14755] or PNPLA8 [HS05972] or OC90 [HS05614] or PLA2G6 [HS00055] or PLA2G4C [HS02750] or PLA2G4B [HS09860] or IPLA2(GAMMA) [HS11964] or PLA2G3 [HS01970] or HS17140 or HS17690 or HS13847 or PLA2G10 [HS00970] or PLA2G4F [HS15725] or PLA2G12A [HS04689] or PLA2G4A [HS04039] or PLA2G2F [HS08329] or PLA2G2D [HS04103] or PLA2G5 [HS05100] or PLA2G2A [HS05099] or PLA2G2E [HS08328].
- a phosphatidylcholine + H2O <-> a fatty acid + a 2-acyl-sn-glycero-3-phosphocholine + H+ in the CCO-CYTOSOL. PHOSPHOLIPASE-A1-RXN (EC 3.1.1.32), encoded by PLA/AT3 [HS11053] or PLA/AT4 [HS05758] or PLA/AT2 [HS13475] or PLA/AT1 [HS13232] or PLA/AT5 [HS15623] or PLA2G2A [HS05099] or PLA2G5 [HS05100].

superpathway of photosynthetic hydrogen production
- NAD(P)H + a plastoquinone + H+ <-> NAD(P)+ + a plastoquinol in the CCO-CYTOSOL. RXN-12303 (EC 1.6.5.2), encoded by NQO1 [HS01604] or CBR4 [HS07256].

glutathione-glutaredoxin redox reactions
- a protein with a disulfide bond + a reduced glutaredoxin <-> an oxidized glutaredoxin + a protein with reduced L-cysteine residues in the CCO-CYTOSOL. RXN0-7271, encoded by GLRX [HS04268] or (GLRX2 [HS00427] and GLRX [HS04268]) or (GLRX5 [G66_31781] and GLRX [HS04268]) or (GLRX3 [HS03056] and GLRX [HS04268]).

vitamin K-epoxide cycle
- a protein with reduced L-cysteine residues + phylloquinone <-> phylloquinol + a protein with a disulfide bond in the CCO-CYTOSOL. RXN-19672 (EC 1.17.4.4), encoded by VKORC1L1 [G66_30969].
- NAD(P)H + phylloquinone + H+ <-> phylloquinol + NAD(P)+ in the CCO-CYTOSOL. RXN-19671 (EC 1.6.5.2), encoded by CBR4 [HS07256] or NQO1 [HS01604].

gamma-glutamyl cycle
- a proteinogenic amino acid + Reduced glutathione <-> L-cysteinylglycine + an alpha-(gamma-L-glutamyl)-L-amino acid in the CCO-CYTOSOL. RXN-6601 (EC 2.3.2.2), encoded by GGTLC1 [HS07611] or GGTLC3 [G66_33327] or GGT3P [G66_32539] or GGT5 [HS01949] or GGT6 [HS09617] or GGT2 [HS05767] or GGT1 [HS01957] or GGT7 [HS05482].

L-cysteine degradation III
- hydrogen cyanide + Mercaptopyruvate <-> H+ + Pyruvate + thiocyanate in the CCO-CYTOSOL. MERCAPYSTRANS-RXN (EC 2.8.1.2), encoded by MPST [HS05177].

C20 prostanoid biosynthesis
- a reduced unknown electron carrier + 2 oxygen <-> an oxidized unknown electron carrier + prostaglandin-H2 + H2O in the CCO-CYTOSOL. PROSTAGLANDIN-ENDOPEROXIDE-SYNTHASE-RXN (EC 1.14.99.1), encoded by PTGS1 [HS01815] or PTGS2 [HS01115].

hemoglobin degradation
- a small peptide + H2O <-> a dipeptide in the CCO-CYTOSOL. RXN-11200 (EC 3.4.11.-), encoded by DPP6 [HS05356].

sphingosine and sphingosine-1-phosphate metabolism
- a sphingosine ceramide + H2O <-> a fatty acid + sphingosine in the CCO-CYTOSOL. CERAMIDASE-RXN (EC 3.5.1.23), encoded by ACER2 [HS16784] or ACER1 [HS15598] or ASAH2C [HS01068] or ASAH1 [HS02614] or ASAH2 [G66_33393].
- (2E)-hexadecenal + NADPH + H+ <-> palmitaldehyde + NADP+ in the CCO-CYTOSOL. 2-HEXADECENAL-REDUCTASE-RXN (EC 1.3.1.27), encoded by PTGR1 [HS02959].

oleate biosynthesis III (cyanobacteria)
- a stearoyl-[acp] + Glycerol 3-phosphate <-> a soluble [acyl-carrier protein] + 1-stearoyl-sn-glycerol 3-phosphate in the CCO-CYTOSOL. RXN-16024 (EC 2.3.1.15), encoded by (AGPAT9 [HS06534] and NDUFAB1 [HS00112]) or (AGPAT6 [HS08315] and NDUFAB1 [HS00112]) or (GPAM [HS04350] and NDUFAB1 [HS00112]) or (GPAT2 [G66_32105] and NDUFAB1 [HS00112]).
- an acyl-[acyl-carrier protein] + 1-stearoyl-sn-glycerol 3-phosphate <-> a soluble [acyl-carrier protein] + a 1-stearoyl 2-acyl-sn-glycerol 3-phosphate in the CCO-CYTOSOL. RXN-16067 (EC 2.3.1.51), encoded by MBOAT2 [HS13986] and NDUFAB1 [HS00112].

protein SAMPylation and SAMP-mediated thiolation
- a thiocarboxylated [SAMP] C-terminal glycine + H2O + a uridine34 in tRNA + ATP <-> a [SAMP] C-terminal glycine + a 2-thiouridine34 in tRNA + AMP + Diphosphate + 2 H+ in the CCO-CYTOSOL. RXN-18693 (EC 2.8.1.13), encoded by CTU2 [G_55129].
- cyclic pyranopterin phosphate + 2 a thiocarboxylated [SAMP] C-terminal glycine + H2O <-> molybdopterin + 2 a [SAMP] C-terminal glycine + 4 H+ in the CCO-CYTOSOL. RXN-18694 (EC 2.8.1.12), encoded by MOCS2 [HS09033].

Drug metabolism - other enzymes
- a thiopurine + S-Adenosyl-L-methionine <-> S-adenosyl-L-homocysteine + a thiopurine S-methylether + H+ in the CCO-CYTOSOL. THIOPURINE-S-METHYLTRANSFERASE-RXN (EC 2.1.1.67), encoded by TPMT [HS06327].

Triacylglycerol degradation
- a triacyl-sn-glycerol + H2O <-> a 1,2-diacyl-sn-glycerol + a fatty acid + H+ in the CCO-CYTOSOL. TRIACYLGLYCEROL-LIPASE-RXN (EC 3.1.1.3, 3.1.1.34), encoded by LIPE [HS01328].
- tributyrin + H2O <-> butanoate + 1,2-dibutyrin + H+ in the CCO-CYTOSOL. RXN-12086 (EC 3.1.1.3), encoded by LIPC [HS09323] or LIPE [HS01328].

superpathway of histidine, purine, and pyrimidine biosynthesis
- a ubiquinone + (S)-Dihydroorotate <-> an ubiquinol + Orotate in the CCO-MIT-IMEM. RXN0-6491 (EC 1.3.5.2), encoded by DHODH [HS02434].

glycerol-3-phosphate to cytochrome bo oxidase electron transfer
- a ubiquinone + Glycerol 3-phosphate <-> an ubiquinol + Dihydroxyacetone phosphate in the CCO-MIT-IMEM. RXN0-5260 (EC 1.1.5.3), encoded by GPD2 [HS03841] or DHODH [HS02434].

tRNA-uridine 2-thiolation (mammalian mitochondria)
- an oxidized unknown electron carrier + a 5,10-methylenetetrahydrofolate + taurine + H2O + a uridine in tRNA + GTP <-> a 7,8-dihydrofolate + a reduced unknown electron carrier + a 5-taurinomethyluridine in tRNA + GDP + Phosphate + 2 H+ in the CCO-CYTOSOL. RXN-16822, encoded by GTPBP3 [HS05366] and MTO1 [HS05977].
- a reduced unknown electron carrier + a [3-mercaptopyruvate sulfurtransferase]-S-sulfanyl-L-cysteine + a 5-taurinomethyluridine in tRNA + ATP <-> an oxidized unknown electron carrier + a 5-taurinomethyl-2-thiouridine in tRNA + a [3-mercaptopyruvate sulfurtransferase]-L-cysteine + AMP + Diphosphate + H+ in the CCO-CYTOSOL. RXN-16821 (EC 2.8.1.14), encoded by TRMU [HS02078].

sphingolipid recycling and degradation (yeast)
- a very-long-chain (2'R)-2'-hydroxy-phytocermide + H2O <-> a phytosphingosine + a very-long-chain (2R)-2-hydroxy fatty acid in the CCO-CYTOSOL. CERAMIDASE-YEAST-RXN (EC 3.5.1.23), encoded by ACER3 [HS01273] or ASAH2 [G66_33393].

oleandomycin activation/inactivation
- H2O [CCO-CYTOSOL] + a xenobiotic [CCO-CYTOSOL] + ATP [CCO-CYTOSOL] <-> a xenobiotic [CCO-EXTRACELLULAR] + ADP [CCO-EXTRACELLULAR] + Phosphate [CCO-EXTRACELLULAR]. 3.6.3.44-RXN (EC 7.6.2.2), encoded by ABCB6 [HS03923] or ABCB5 [HS11997] or ABCB1 [HS01500] or ABCB4 [HS00144].
- glucosyl-oleandomycin [CCO-IN] + H2O [CCO-IN] + ATP [CCO-IN] <-> glucosyl-oleandomycin [CCO-OUT] + ADP [CCO-OUT] + Phosphate [CCO-OUT] + H+ [CCO-OUT]. TRANS-RXN-220 (EC 7.6.2.2), no gene assigned.

2-oxoglutarate decarboxylation to succinyl-CoA
- a [2-oxoglutarate dehydrogenase E2 protein] N6-dihydrolipoyl-L-lysine + NAD+ <-> a [2-oxoglutarate dehydrogenase E2 protein] N6-lipoyl-L-lysine + NADH + H+ in the CCO-MIT-LUM. RXN-7716 (EC 1.8.1.4), encoded by DLD [HS01727].
- a [2-oxoglutarate dehydrogenase E2 protein] N6-lipoyl-L-lysine + 2-Oxoglutarate + H+ <-> CO2 + a [2-oxoglutarate dehydrogenase E2 protein] N6-S-succinyldihydrolipoyl-L-lysine in the CCO-MIT-LUM. 2OXOGLUTDECARB-RXN (EC 1.2.4.2), encoded by OGDH [HS02832].

biotin-carboxyl carrier protein assembly
- biotin + a [3-methylcrotonoyl-CoA-carboxylase]-L-lysine + ATP <-> a [methylcrotonoyl-CoA carboxylase]-biotin-N6-L-lysine + Diphosphate + AMP + H+ in the CCO-CYTOSOL. 6.3.4.11-RXN, encoded by HLCS [HS08386].
- a [biotin carboxyl-carrier protein]-L-lysine + biotin + ATP <-> a [biotin carboxyl-carrier protein]-N6-biotinyl-L-lysine + Diphosphate + AMP + H+ in the CCO-CYTOSOL. BIOTINLIG-RXN (EC 6.3.4.15), encoded by HLCS [HS08386].

3-hydroxypropanoate cycle
- a [biotin carboxyl-carrier-protein dimer]-N6-biotinyl-L-lysine + carbonic acid + ATP <-> a [carboxyl-carrier protein dimer]-N6-carboxybiotinyl-L-lysine + Phosphate + ADP + H+ in the CCO-CYTOSOL. BIOTIN-CARBOXYL-RXN (EC 6.3.4.14), encoded by ACC1 [HS05598] or ACC2 [HS01211].

Glycosaminoglycan biosynthesis - chondroitin sulfate / dermatan sulfate
- a [chondroitin] containing beta-D-glucuronate <-> a [dermatan] containing alpha-L-iduronate in the CCO-CYTOSOL. CHONDROITIN-GLUCURONATE-5-EPIMERASE-RXN (EC 5.1.3.19), encoded by DSE [HS03472].

reductive acetyl coenzyme A pathway I (homoacetogenic bacteria)
- a [Co(I) corrinoid Fe-S protein] + Acetyl-CoA + H+ <-> carbon monoxide + a [methyl-Co(III) corrinoid Fe-S protein] + CoA in the CCO-CYTOSOL. ACETYLSYNCLTH-RXN (EC 2.3.1.169), encoded by ACSS2 [HS05484] or ACSS1 [HS08018].

Linoleic acid metabolism
- 2 a ferrocytochrome b5 + a [glycerolipid]-linoleate + oxygen + 2 H+ <-> 2 a ferricytochrome b5 + a [glycerolipid]-gamma-linolenate + 2 H2O in the CCO-CYTOSOL. RXN-11680 (EC 1.14.19.47), encoded by FADS6 [HS16132].

glycine biosynthesis II
- a [glycine-cleavage complex H protein] N6-dihydrolipoyl-L-lysine + NAD+ <-> a [glycine-cleavage complex H protein] N6-lipoyl-L-lysine + NADH + H+ in the CCO-CYTOSOL. RXN-8629 (EC 1.8.1.4), encoded by SHROOM1 [HS15194] or GLDC [HS17059] or DLD [HS01727].

protein O-[N-acetyl]-glucosylation
- a [glycoprotein]-(L-serine/L-threonine) + UDP-N-acetyl-D-glucosamine <-> an N-acetyl-beta-D-glucosaminyl-[glycoprotein] + UDP + H+ in the CCO-CYTOSOL. RXN-15205 (EC 2.4.1.255), encoded by OGT [HS07403].
- an N-acetyl-beta-D-glucosaminyl-[glycoprotein] + H2O <-> a [glycoprotein]-(L-serine/L-threonine) + N-acetyl-D-glucosamine in the CCO-CYTOSOL. RXN-15215 (EC 3.2.1.169), encoded by MGEA5 [HS03036].

superpathway of NAD biosynthesis in eukaryotes
- a [histone]-N6-acetyl-L-lysine + H2O + NAD+ <-> 2''-O-acetyl-ADP-ribose + a [histone]-L-lysine + nicotinamide in the CCO-CYTOSOL. RXN-15025 (EC 2.3.1.286), encoded by SIRT1 [HS01870].

lipoate biosynthesis and incorporation II
- a [lipoyl-carrier protein]-L-lysine + octanoate (n-C8:0) + ATP <-> a [lipoyl-carrier protein] N6-octanoyl-L-lysine + AMP + Diphosphate + H+ in the CCI-MIT-LUM-AN. RXN0-5098 (EC 6.3.1.20), encoded by LIPT1 [HS07153].

5-oxo-L-proline metabolism
- a [protein] with an N-terminal L-glutamine <-> a [protein] with an N-terminal 5-oxo-L-proline + Ammonium in the CCO-CYTOSOL. RXN-19145 (EC 2.3.2.5), encoded by QPCT [HS03941].
- a [protein] with an N-terminal 5-oxo-L-proline + H2O <-> a peptide + 5-Oxoproline in the CCO-CYTOSOL. PYROGLUTAMYL-PEPTIDASE-I-RXN (EC 3.4.19.3), encoded by PGPEP1 [HS05394].

glutamate removal from folates
- a [protein] with C-terminal alpha-L-glutamate + H2O <-> a peptide + glutamate in the CCO-CYTOSOL. 3.4.17.21-RXN, encoded by FOLH1B [HS13536] or NAALAD2 [HS01253] or NAALADL1 [HS09686] or FOLH1 [HS01525].

Rapoport-Luebering glycolytic shunt
- a [protein]-Npi-phospho-L-histidine + 3-Phospho-D-glycerate <-> a [protein]-L-histidine + 2,3-diphospho-D-glycerate in the CCO-CYTOSOL. RXN-17276, encoded by BPGM [HS10491].
- a [protein]-L-histidine + 2,3-diphospho-D-glycerate <-> a [protein]-Npi-phospho-L-histidine + 3-Phospho-D-glycerate in the CCO-CYTOSOL. RXN-15511, encoded by VCAN [HS00535] or PGAM2 [HS09121].

protein citrullination
- a [protein]-L-arginine + H2O <-> a [protein]-L-citrulline + Ammonium in the CCO-CYTOSOL. PROTEIN-ARGININE-DEIMINASE-RXN (EC 3.5.3.15), encoded by PADI6 [G66_31585] or PADI4 [HS08389] or PADI3 [HS06944] or PADI1 [HS06945] or PADI2 [HS04094].

superpathway of acetyl-CoA biosynthesis
- a [pyruvate dehydrogenase E2 protein] N6-dihydrolipoyl-L-lysine + NAD+ <-> a [pyruvate dehydrogenase E2 protein] N6-lipoyl-L-lysine + NADH + H+ in the CCO-MIT-LUM. RXN0-1132 (EC 1.8.1.4), encoded by DLD [HS01727].
- a [pyruvate dehydrogenase E2 protein] N6-lipoyl-L-lysine + Pyruvate + H+ <-> CO2 + a [pyruvate dehydrogenase E2 protein] N6-S-acetyldihydrolipoyl-L-lysine in the CCO-MIT-LUM. RXN0-1134 (EC 1.2.4.1), encoded by (PDHB [HS09727] and PDHA2 [HS08790]) or (PDHB [HS09727] and PDHA1 [HS05573]).

thiazole component of thiamine diphosphate biosynthesis I
- L-cysteine + a [ThiI sulfur-carrier protein]-L-cysteine <-> L-alanine + a [ThiI sulfur-carrier protein]-S-sulfanyl-L-cysteine in the CCO-CYTOSOL. RXN-9787 (EC 2.8.1.7), encoded by NFS1 [HS01304].

acetone degradation I (to methylglyoxal)
- acetone + oxygen + a reduced [NADPH-hemoprotein reductase] <-> hydroxyacetone + an oxidized [NADPH-hemoprotein reductase] + H2O in the CCO-CYTOSOL. RXN-8630 (EC 1.14.14.1), encoded by CYP2A6 [HS10343] or CYP2E1 [HS05414] or CYP4X1 [HS11946] or CYP2S1 [HS09588] or CYP2U1 [HS08023].
- hydroxyacetone + oxygen + a reduced [NADPH-hemoprotein reductase] <-> 1,1-dihydroxypropan-2-one + an oxidized [NADPH-hemoprotein reductase] + H2O in the CCO-CYTOSOL. RXN-17625, encoded by CYP2A6 [HS10343] or CYP2E1 [HS05414].

methylsalicylate degradation
- acibenzolar-S-methyl + H2O <-> acibenzolar + methanol in the CCO-CYTOSOL. RXN18C3-61 (EC 3.1.1.1), encoded by CES2 [HS10578] or CES3 [HS10576] or CES8 [HS10575] or CES7 [HS08398].
- methylsalicylate + H2O <-> salicylate + methanol + H+ in the CCO-CYTOSOL. RXNQT-4366 (EC 3.1.1.1), encoded by CES8 [HS10575] or CES2 [HS10578] or CES1 [HS11616] or CES3 [HS10576] or CES7 [HS08398].

Styrene degradation
- acrylamide + H2O <-> acrylate + Ammonium in the CCO-CYTOSOL. R311-RXN (EC 3.5.1.4), encoded by SGSH [HS11629].

Fatty acid biosynthesis
- an oleoyl-[acp] + H2O <-> a soluble [acyl-carrier protein] + octadecenoate (n-C18:1) + H+ in the CCO-CYTOSOL. 3.1.2.14-RXN, encoded by OLAH [HS07821] and NDUFAB1 [HS00112].
- a soluble [acyl-carrier protein] + Malonyl-CoA <-> a malonyl-[acp] + CoA in the CCO-CYTOSOL. MALONYL-COA-ACP-TRANSACYL-RXN (EC 2.3.1.39), encoded by MCAT [HS02028] and NDUFAB1 [HS00112].

adenosylcobalamin salvage from cobalamin
- adenosylcob(III)alamin-[corrinoid adenosyltranferase] <-> adenosylcobalamin + a in the CCO-CYTOSOL. RXN-19366, encoded by MMAB [HS13779].
- cob(II)alamin + a <-> cob(II)alamin-[corrinoid adenosyltranferase] in the CCO-CYTOSOL. RXN-19340, encoded by MMAB [HS13779].

2-methyladeninyl adenosylcobamide biosynthesis from adenosylcobinamide-GDP
- adenosylcobinamide-GDP + 2-methyladenine ribotide phosphate <-> Coalpha-[alpha-(2-methyladenin-9-yl)]-Cobeta-adenosylcobamide 5'-phosphate + GMP + H+ in the CCO-CYTOSOL. RXN-19318 (EC 2.7.8.26), encoded by CBWD1 [HS16133] or CBWD2 [HS13633] or CBWD6 [G66_33850] or CBWD5 [G66_33077] or CBWD7 [G66_31102] or CBWD3 [G66_30765].

4-methylphenyl adenosylcobamide biosynthesis from adenosylcobinamide-GDP
- adenosylcobinamide-GDP + 4-methylphenyl ribotide phosphate <-> 4-methylphenyl-Cobeta-adenosylcobamide 5'-phosphate + GMP + H+ in the CCO-CYTOSOL. RXN-19297 (EC 2.7.8.26), encoded by CBWD1 [HS16133] or CBWD2 [HS13633] or CBWD6 [G66_33850] or CBWD5 [G66_33077] or CBWD7 [G66_31102] or CBWD3 [G66_30765].

5-hydroxybenzimidazolyl adenosylcobamide biosynthesis from adenosylcobinamide-GDP
- adenosylcobinamide-GDP + 5-hydroxybenzimidazole ribotide phosphate <-> Coalpha-[alpha-(5-hydroxybenzimidazolyl)]-Cobeta-adenosylcobamide 5'-phosphate + GMP + H+ in the CCO-CYTOSOL. RXN-19303 (EC 2.7.8.26), encoded by CBWD1 [HS16133] or CBWD2 [HS13633] or CBWD6 [G66_33850] or CBWD5 [G66_33077] or CBWD7 [G66_31102] or CBWD3 [G66_30765].

5-methoxy-6-methylbenzimidazolyl adenosylcobamide biosynthesis from adenosylcobinamide-GDP
- adenosylcobinamide-GDP + 5-methoxy-6-methylbenzimidazole ribotide phosphate <-> Coalpha-[alpha-(5-methoxy-6-methylbenzimidazolyl)]-Cobeta-adenosylcobamide 5'-phosphate + GMP + H+ in the CCO-CYTOSOL. RXN-19305 (EC 2.7.8.26), encoded by CBWD1 [HS16133] or CBWD2 [HS13633] or CBWD6 [G66_33850] or CBWD5 [G66_33077] or CBWD7 [G66_31102] or CBWD3 [G66_30765].

5-methoxybenzimidazolyl adenosylcobamide biosynthesis from adenosylcobinamide-GDP
- adenosylcobinamide-GDP + 5-methoxybenzimidazole ribotide phosphate <-> Coalpha-[alpha-(5-methoxybenzimidazolyl)]-Cobeta-adenosylcobamide 5'-phosphate + GMP + H+ in the CCO-CYTOSOL. RXN-19304 (EC 2.7.8.26), encoded by CBWD1 [HS16133] or CBWD2 [HS13633] or CBWD6 [G66_33850] or CBWD5 [G66_33077] or CBWD7 [G66_31102] or CBWD3 [G66_30765].

5-methylbenzimidazolyl adenosylcobamide biosynthesis from adenosylcobinamide-GDP
- adenosylcobinamide-GDP + 5-methylbenzimidazole ribotide phosphate <-> Coalpha-[alpha-(5-methylbenzimidazolyl)]-Cobeta-adenosylcobamide 5'-phosphate + GMP + H+ in the CCO-CYTOSOL. RXN-19307 (EC 2.7.8.26), encoded by CBWD1 [HS16133] or CBWD2 [HS13633] or CBWD6 [G66_33850] or CBWD5 [G66_33077] or CBWD7 [G66_31102] or CBWD3 [G66_30765].

adeninyl adenosylcobamide biosynthesis from adenosylcobinamide-GDP
- adenosylcobinamide-GDP + adenine ribotide phosphate <-> Coalpha-[alpha-(adenin-9-yl)]-Cobeta-adenosylcobamide 5'-phosphate + GMP + H+ in the CCO-CYTOSOL. RXN-19308 (EC 2.7.8.26), encoded by CBWD1 [HS16133] or CBWD2 [HS13633] or CBWD6 [G66_33850] or CBWD5 [G66_33077] or CBWD7 [G66_31102] or CBWD3 [G66_30765].

benzimidazolyl adenosylcobamide biosynthesis from adenosylcobinamide-GDP
- adenosylcobinamide-GDP + benzimidazole ribotide phosphate <-> Coalpha-[alpha-(benzimidazolyl)]-Cobeta-adenosylcobamide 5'-phosphate + GMP + H+ in the CCO-CYTOSOL. RXN-19302 (EC 2.7.8.26), encoded by CBWD1 [HS16133] or CBWD2 [HS13633] or CBWD6 [G66_33850] or CBWD5 [G66_33077] or CBWD7 [G66_31102] or CBWD3 [G66_30765].

phenyl adenosylcobamide biosynthesis from adenosylcobinamide-GDP
- adenosylcobinamide-GDP + phenyl ribotide phosphate <-> phenyl-Cobeta-adenosylcobamide 5'-phosphate + GMP + H+ in the CCO-CYTOSOL. RXN-19296 (EC 2.7.8.26), encoded by CBWD1 [HS16133] or CBWD2 [HS13633] or CBWD6 [G66_33850] or CBWD5 [G66_33077] or CBWD7 [G66_31102] or CBWD3 [G66_30765].